A KEGG organism pathway
Organism: Pseudoalteromonas sp. NC201 (Prokaryotes > Bacteria > other Gammaproteobacteria > Pseudoalteromonas)
Derived from the reference map by orthology, which does not show that the pathway is active here.

Reactions:
* L-Methionine => S-Adenosyl-L-methionine. Orthophosphate + Diphosphate + S-Adenosyl-L-methionine <=> ATP + L-Methionine + H2O (R00177, EC 2.5.1.6). Catalysed by S-adenosylmethionine synthetase: metK (PNC201_14150), rmlD (PNC201_00375).
* cis-beta-D-Glucosyl-2-hydroxycinnamate => cis-2-Hydroxycinnamate. cis-beta-D-Glucosyl-2-hydroxycinnamate + H2O <=> cis-2-Hydroxycinnamate + D-Glucose (R04998, EC 3.2.1.21). Catalysed by beta-glucosidase: bglX (PNC201_22680); beta-glucosidase: bglA2 (PNC201_22690).
* 3-Dehydroshikimate => 3,5-Dehydroshikimate. 3-Dehydroshikimate + NADP+ <=> 3,5-Dehydroshikimate + NADPH + H+ (R12885, EC 1.1.1.25). Catalysed by shikimate dehydrogenase: aroE (PNC201_00145).

Name of this pathway: Biosynthesis of various plant secondary metabolites - Pseudoalteromonas sp. NC201
KEGG pathway psen00999
Class: Metabolism > Biosynthesis of other secondary metabolites
